Valine, leucine and isoleucine degradation in Ligilactobacillus salivarius
Subsystem of Lactobacillus salivarius strain JCM 1040 (Tjmoutinho/Lactobacillus), a genome-scale metabolic model of Ligilactobacillus salivarius. It holds 6 reactions and 2 genes.
The model file names no subsystems; reactions are grouped by the subsystem or pathway that their identifiers have in BiGG, VMH, KEGG or MetaCyc, so a group may be only a fragment of its pathway.

- NAD + 2-methyl-3-hydroxy-butyryl-CoA <=> NADH + H+ + 2-Methylacetoacetyl-CoA in the cytosol. (2S,3S)-3-hydroxy-2-methylbutanoyl-CoA:NAD+ oxidoreductase (EC 1.1.1.178, 1.1.1.35), encoded by 1624__SBML_DOT7SBML_DOT__peg_._1050 or 1624__SBML_DOT7SBML_DOT__peg_._1050.
- 2-Oxoglutarate + L-Isoleucine <=> L-Glutamate + 3MOP in the cytosol. L-Isoleucine:2-oxoglutarate aminotransferase (EC 2.6.1.42), encoded by 1624__SBML_DOT7SBML_DOT__peg_._790.
- 2-Oxoglutarate + L-Valine <=> L-Glutamate + 3-Methyl-2-oxobutanoate in the cytosol. L-Valine:2-oxoglutarate aminotransferase (EC 2.6.1.42, 2.6.1.6), encoded by 1624__SBML_DOT7SBML_DOT__peg_._790.
- 2-Oxoglutarate + L-Leucine <=> L-Glutamate + 4MOP in the cytosol. L-Leucine:2-oxoglutarate aminotransferase (EC 2.6.1.42, 2.6.1.6, 2.6.1.67), encoded by 1624__SBML_DOT7SBML_DOT__peg_._790.
- Acetyl-CoA + Propionyl-CoA => CoA + 2-Methylacetoacetyl-CoA in the cytosol. acetyl-CoA:propanoyl-CoA 2-C-acetyltransferase (EC 2.3.1.16, 2.3.1.9), no gene assigned.
- 2-methyl-3-hydroxy-butyryl-CoA => H2O + Tiglyl-CoA in the cytosol. (2S,3S)-3-Hydroxy-2-methylbutanoyl-CoA hydro-liase (EC 4.2.1.17), no gene assigned.